v4.1.2 (Halion1/dFBA-Y.lipo): Pantothenate and CoA biosynthesis
Organism: Yarrowia lipolytica
25 reactions and 17 genes.

1. 2-aceto-2-hydroxybutanoate synthase, EC 2.2.1.6
   2-oxobutanoate + H+ + pyruvate → (S)-2-acetyl-2-hydroxybutanoate + CO2  (mitochondrion)
   Genes: YALI0C00253g or (YALI0C09636g and YALI0C00253g)
   Evidence: PMID 8972574
   Note: Reaction included due to orthology and bidirectional BLAST with S. cerevisiae gene, added by getModelFromHomology, manual curated grRules

2. ketol-acid reductoisomerase (2-aceto-2-hydroxybutanoate), EC 1.1.1.86
   (S)-2-acetyl-2-hydroxybutanoate + H+ + NADPH → (2R,3R)-2,3-dihydroxy-3-methylpentanoate + NADP(+)  (mitochondrion)
   Genes: YALI0D03135g
   Evidence: PMID 3027658
   Note: Reaction included due to orthology and bidirectional BLAST with S. cerevisiae gene, added by getModelFromHomology

3. dihydroxy-acid dehydratase (2,3-dihydroxy-3-methylpentanoate), EC 4.2.1.9
   (2R,3R)-2,3-dihydroxy-3-methylpentanoate → (S)-3-methyl-2-oxopentanoate + H2O  (mitochondrion)
   Genes: YALI0C23408g
   Evidence: PMID 14576278
   Note: Reaction included due to orthology and bidirectional BLAST with S. cerevisiae gene, added by getModelFromHomology

4. isoleucine transaminase, EC 2.6.1.42
   2-oxoglutarate + L-isoleucine ⇌ (S)-3-methyl-2-oxopentanoate + L-glutamate  (mitochondrion)
   Genes: YALI0D01265g
   Evidence: PMID 8798704
   Note: Reaction included due to orthology and bidirectional BLAST with S. cerevisiae gene, added by getModelFromHomology

5. leucine transaminase, EC 2.6.1.42
   2-oxoglutarate + L-leucine ⇌ 4-methyl-2-oxopentanoate + L-glutamate  (mitochondrion)
   Genes: YALI0D01265g
   Evidence: PMID 8798704
   Note: Reaction included due to orthology and bidirectional BLAST with S. cerevisiae gene, added by getModelFromHomology

6. valine transaminase, mitochondiral, EC 2.6.1.42
   2-oxoglutarate + L-valine ⇌ 3-methyl-2-oxobutanoate + L-glutamate  (mitochondrion)
   Genes: YALI0D01265g
   Evidence: PMID 9748245
   Note: Reaction included due to orthology and bidirectional BLAST with S. cerevisiae gene, added by getModelFromHomology

7. 3-methyl-2-oxobutanoate hydroxymethyltransferase, EC 2.1.2.11
   3-methyl-2-oxobutanoate + 5,10-methylenetetrahydrofolate + H2O → 2-dehydropantoate + THF  (mitochondrion)
   Genes: YALI0B18898g
   Note: Reaction included due to orthology and bidirectional BLAST with S. cerevisiae gene, added by getModelFromHomology

8. 2-dehydropantoate 2-reductase, EC 1.1.1.169
   H+ + NADPH + 2-dehydropantoate → (R)-pantoate + NADP(+)  (cytoplasm)
   Genes: YALI0F20900g
   Note: Reaction curated in iYali4.0

9. pantothenate synthase, EC 6.3.2.1
   (R)-pantoate + ATP + beta-alanine → (R)-pantothenate + AMP + diphosphate + H+  (cytoplasm)
   Genes: YALI0B06006g
   Note: Reaction included due to orthology and bidirectional BLAST with S. cerevisiae gene, added by getModelFromHomology

10. pantothenate kinase, EC 2.7.1.33
   (R)-pantothenate + ATP → (R)-4'-phosphopantothenic acid + ADP + H+  (cytoplasm)
   Genes: YALI0D25476g
   Note: Reaction included due to orthology and bidirectional BLAST with S. cerevisiae gene, added by getModelFromHomology

11. phosphopantothenate-cysteine ligase, EC 6.3.2.5
   (R)-4'-phosphopantothenic acid + CTP + L-cysteine → CMP + diphosphate + H+ + N-[(R)-4-phosphonopantothenoyl]-L-cysteine  (cytoplasm)
   Genes: YALI0C06996g
   Note: Reaction included due to bidirectional BLAST with S. cerevisiae gene, added by getModelFromHomology

12. phosphopantothenoylcysteine decarboxylase, EC 4.1.1.36
   H+ + N-[(R)-4-phosphonopantothenoyl]-L-cysteine → CO2 + pantetheine 4'-phosphate  (cytoplasm)
   Genes: (YALI0E06413g and YALI0C06281g) or YALI0E06413g
   Note: Reaction included due to orthology and bidirectional BLAST with S. cerevisiae gene, added by getModelFromHomology, manual curated grRules

13. pantetheine-phosphate adenylyltransferase, EC 2.7.7.3
   ATP + H+ + pantetheine 4'-phosphate → 3'-dephospho-CoA + diphosphate  (cytoplasm)
   Genes: YALI0D19426g
   Evidence: PMID 19266201
   Note: Reaction included due to orthology with S. cerevisiae gene, added by getModelFromHomology

14. 2-oxo-4-methyl-3-carboxypentanoate decarboxylation, EC 2.6.1.42
   (2S)-2-isopropyl-3-oxosuccinate + H+ → 4-methyl-2-oxopentanoate + CO2  (cytoplasm)
   Genes: YALI0F19910g
   Note: Reaction included due to orthology and bidirectional BLAST with S. cerevisiae gene, added by getModelFromHomology

15. leucine transaminase, EC 2.6.1.42
   2-oxoglutarate + L-leucine ⇌ 4-methyl-2-oxopentanoate + L-glutamate  (cytoplasm)
   Genes: YALI0F19910g
   Evidence: PMID 9748245
   Note: Reaction included due to orthology and bidirectional BLAST with S. cerevisiae gene, added by getModelFromHomology

16. isoleucine transaminase, EC 2.6.1.42
   2-oxoglutarate + L-isoleucine ⇌ (S)-3-methyl-2-oxopentanoate + L-glutamate  (cytoplasm)
   Genes: YALI0F19910g
   Evidence: PMID 8798704
   Note: Reaction included due to orthology and bidirectional BLAST with S. cerevisiae gene, added by getModelFromHomology

17. valine transaminase, EC 2.6.1.42
   2-oxoglutarate + L-valine ⇌ 3-methyl-2-oxobutanoate + L-glutamate  (cytoplasm)
   Genes: YALI0F19910g
   Evidence: PMID 9748245
   Note: Reaction included due to orthology and bidirectional BLAST with S. cerevisiae gene, added by getModelFromHomology

18. 2-oxo-4-methyl-3-carboxypentanoate decarboxylation, EC 2.6.1.42
   (2S)-2-isopropyl-3-oxosuccinate + H+ → 4-methyl-2-oxopentanoate + CO2  (mitochondrion)
   Genes: YALI0D01265g
   Note: Reaction included due to orthology and bidirectional BLAST with S. cerevisiae gene, added by getModelFromHomology

19. acetolactate synthase, EC 2.2.1.6
   H+ + 2 pyruvate → 2-acetyllactic acid + CO2  (mitochondrion)
   Genes: YALI0C00253g or (YALI0C09636g and YALI0C00253g)
   Evidence: PMID 8972574
   Note: Reaction included due to orthology and bidirectional BLAST with S. cerevisiae gene, added by getModelFromHomology, manual curated grRules

20. acetohydroxy acid isomeroreductase, EC 1.1.1.86
   2-acetyllactic acid + H+ + NADPH → (R)-2,3-dihydroxy-3-methylbutanoate + NADP(+)  (mitochondrion)
   Genes: YALI0D03135g
   Evidence: PMID 8972574
   Note: Reaction included due to orthology and bidirectional BLAST with S. cerevisiae gene, added by getModelFromHomology

21. dihydroxy-acid dehydratase (2,3-dihydroxy-3-methylbutanoate), EC 4.2.1.9
   (R)-2,3-dihydroxy-3-methylbutanoate → 3-methyl-2-oxobutanoate + H2O  (mitochondrion)
   Genes: YALI0C23408g
   Evidence: PMID 14576278
   Note: Reaction included due to orthology and bidirectional BLAST with S. cerevisiae gene, added by getModelFromHomology

22. dephospho-CoA kinase, EC 2.7.1.24
   3'-dephospho-CoA + ATP → ADP + CoA + H+  (mitochondrion)
   Genes: YALI0F09625g
   Note: Reaction included due to orthology and bidirectional BLAST with S. cerevisiae gene, added by getModelFromHomology

23. L-aminoadipate-semialdehyde dehydrogenase (NADPH), EC 1.2.1.31, 1.2.1.95, 2.7.8.7
   ATP + H+ + L-2-aminoadipate + NADPH → AMP + diphosphate + L-allysine + NADP(+)  (cytoplasm)
   Genes: YALI0E06457g and YALI0E09306g
   Evidence: PMID 3928261
   Note: Reaction included due to orthology with S. cerevisiae gene, added by getModelFromHomology

24. ATP:pantothenate 4'-phosphotransferase, EC 2.7.1.33
   ATP + pantetheine → ADP + H+ + pantetheine 4'-phosphate  (cytoplasm)
   Genes: YALI0D25476g
   Note: Reaction curated by previous model reconstruction (iNL895, iYL619_PCP, etc.)

25. ATP:pantothenate 4'-phosphotransferase, EC 2.7.1.33
   ATP + N-pantothenoylcysteine → ADP + H+ + N-[(R)-4-phosphonopantothenoyl]-L-cysteine  (cytoplasm)
   Genes: YALI0D25476g
   Note: Reaction curated by previous model reconstruction (iNL895, iYL619_PCP, etc.)